Pathway: Phenylalanine, tyrosine and tryptophan biosynthesis - Mycobacterium tuberculosis variant bovis BCG Korea 1168P
KEGG pathway mbk00400
Organism: Mycobacterium tuberculosis variant bovis BCG Korea 1168P (Prokaryotes > Bacteria > Actinomycetota > Mycobacterium)
Genes are placed on KEGG's reference pathway by orthology. The organism may not use every step.
Class: Metabolism > Amino acid metabolism

[Shikimate pathway, phosphoenolpyruvate + erythrose-4P => chorismate (module M00022, partly present)]
Step 1: Phosphoenolpyruvate + D-Erythrose 4-phosphate => 2-Dehydro-3-deoxy-D-arabino-heptonate 7-phosphate. Phosphoenolpyruvate + D-Erythrose 4-phosphate + H2O <=> 2-Dehydro-3-deoxy-D-arabino-heptonate 7-phosphate + Orthophosphate (R01826, EC 2.5.1.54). Catalysed by 3-deoxy-7-phosphoheptulonate synthase: K60_022590.
Step 2: 2-Dehydro-3-deoxy-D-arabino-heptonate 7-phosphate => 3-Dehydroquinate. 2-Dehydro-3-deoxy-D-arabino-heptonate 7-phosphate <=> 3-Dehydroquinate + Orthophosphate (R03083, EC 4.2.3.4). Catalysed by 3-dehydroquinate synthase: K60_026380.
Step 3: 3-Dehydroquinate <=> 3-Dehydroshikimate. 3-Dehydroquinate <=> 3-Dehydroshikimate + H2O (R03084, EC 4.2.1.10). Catalysed by 3-dehydroquinate dehydratase II: K60_026370.
Step 4: 3-Dehydroshikimate <=> Shikimate. Reaction R02413. No gene is listed for this step.
Step 5: Shikimate => Shikimate 3-phosphate. ATP + Shikimate <=> ADP + Shikimate 3-phosphate (R02412, EC 2.7.1.71). Catalysed by shikimate kinase: K60_026390.
Step 6: Shikimate 3-phosphate <=> 5-O-(1-Carboxyvinyl)-3-phosphoshikimate. Phosphoenolpyruvate + Shikimate 3-phosphate <=> Orthophosphate + 5-O-(1-Carboxyvinyl)-3-phosphoshikimate (R03460, EC 2.5.1.19). Catalysed by 3-phosphoshikimate 1-carboxyvinyltransferase: K60_041230, K60_040890, K60_033570.
Step 7: 5-O-(1-Carboxyvinyl)-3-phosphoshikimate => Chorismate. 5-O-(1-Carboxyvinyl)-3-phosphoshikimate <=> Chorismate + Orthophosphate (R01714, EC 4.2.3.5). Catalysed by chorismate synthase: K60_026400.

[Tryptophan biosynthesis, chorismate => tryptophan (module M00023, partly present)]
Step 1: Chorismate => Anthranilate. Chorismate + Ammonia <=> Anthranilate + Pyruvate + H2O (R00985, EC 4.1.3.27). Catalysed by anthranilate synthase component I: K60_016920. Alternatively: Chorismate + L-Glutamine <=> Anthranilate + Pyruvate + L-Glutamate (R00986, EC 4.1.3.27). Catalysed by anthranilate synthase component I: K60_016920.
Step 2: Anthranilate <=> N-(5-Phospho-D-ribosyl)anthranilate. N-(5-Phospho-D-ribosyl)anthranilate + Diphosphate <=> Anthranilate + 5-Phospho-alpha-D-ribose 1-diphosphate (R01073, EC 2.4.2.18). Catalysed by anthranilate phosphoribosyltransferase: K60_022740.
Step 3: N-(5-Phospho-D-ribosyl)anthranilate <=> 1-(2-Carboxyphenylamino)-1-deoxy-D-ribulose 5-phosphate (R03509, EC 5.3.1.24). Catalysed by phosphoribosyl isomerase A: K60_016860.
Step 4: 1-(2-Carboxyphenylamino)-1-deoxy-D-ribulose 5-phosphate <=> Indoleglycerol phosphate. 1-(2-Carboxyphenylamino)-1-deoxy-D-ribulose 5-phosphate <=> Indoleglycerol phosphate + CO2 + H2O (R03508, EC 4.1.1.48). Catalysed by indole-3-glycerol phosphate synthase: K60_016940.
Step 5: Indoleglycerol phosphate <=> L-Tryptophan. L-Serine + Indoleglycerol phosphate <=> L-Tryptophan + D-Glyceraldehyde 3-phosphate + H2O (R02722, EC 4.2.1.20). Catalysed by tryptophan synthase alpha chain: K60_016960; tryptophan synthase beta chain: K60_016950.

[Phenylalanine biosynthesis, chorismate => phenylpyruvate => phenylalanine (module M00024, partly present)]
Step 1: Chorismate <=> Prephenate (R01715, EC 5.4.99.5). Catalysed by chorismate mutase: K60_010160, K60_019740.
Step 2: Prephenate => Phenylpyruvate. Prephenate <=> Phenylpyruvate + H2O + CO2 (R01373, EC 4.2.1.51). Catalysed by prephenate dehydratase: K60_039820.
Step 3: Phenylpyruvate <=> L-Phenylalanine. L-Phenylalanine + 2-Oxoglutarate <=> Phenylpyruvate + L-Glutamate (R00694, EC 2.6.1.9). Catalysed by histidinol-phosphate aminotransferase: K60_016830, K60_023150, K60_039130.

[Tyrosine biosynthesis, chorismate => HPP => tyrosine (module M00025, partly present)]
Step 1: Chorismate <=> Prephenate. Reaction R01715 (K60_010160, K60_019740), as in step 1 of module M00024.
Step 2: Prephenate <=> 3-(4-Hydroxyphenyl)pyruvate. Prephenate + NAD+ <=> 3-(4-Hydroxyphenyl)pyruvate + CO2 + NADH + H+ (R01728, EC 1.3.1.12). Catalysed by prephenate dehydrogenase: K60_038930.
Step 3: 3-(4-Hydroxyphenyl)pyruvate <=> L-Tyrosine. L-Tyrosine + 2-Oxoglutarate <=> 3-(4-Hydroxyphenyl)pyruvate + L-Glutamate (R00734, EC 2.6.1.9). Catalysed by histidinol-phosphate aminotransferase: K60_016830, K60_023150, K60_039130.

[Further reactions]
  L-Arogenate => L-Phenylalanine. L-Arogenate <=> L-Phenylalanine + H2O + CO2 (R00691, EC 4.2.1.51). Catalysed by prephenate dehydratase: K60_039820.
  Indoleglycerol phosphate <=> Indole. Indoleglycerol phosphate <=> Indole + D-Glyceraldehyde 3-phosphate (R02340, EC 4.2.1.20). Catalysed by tryptophan synthase alpha chain: K60_016960; tryptophan synthase beta chain: K60_016950.
  Indole => L-Tryptophan. L-Serine + Indole <=> L-Tryptophan + H2O (R00674, EC 4.2.1.20). Catalysed by tryptophan synthase alpha chain: K60_016960; tryptophan synthase beta chain: K60_016950.

[Compounds on the reference map, across all species]
Phosphoenolpyruvate; L-Tryptophan; L-Phenylalanine; L-Tyrosine; Anthranilate; 5-Phospho-alpha-D-ribose 1-diphosphate; Phenylpyruvate; 3,4-Dihydroxybenzoate; Chorismate; Prephenate; D-Erythrose 4-phosphate; Quinate; D-Fructose 1,6-bisphosphate; L-Aspartate 4-semialdehyde; Indole; Shikimate; 3-Hydroxybenzoate; L-Arogenate; 3-Dehydroquinate; D-Fructose 1-phosphate; 3-(4-Hydroxyphenyl)pyruvate; 5-O-(1-Carboxyvinyl)-3-phosphoshikimate; 1-(2-Carboxyphenylamino)-1-deoxy-D-ribulose 5-phosphate; 3-Dehydroshikimate; Shikimate 3-phosphate; Indoleglycerol phosphate; N-(5-Phospho-D-ribosyl)anthranilate; 2-Dehydro-3-deoxy-D-arabino-heptonate 7-phosphate; 6-Deoxy-5-ketofructose 1-phosphate; 2-Amino-3,7-dideoxy-D-threo-hept-6-ulosonic acid; L-Homophenylalanine; 2-Oxo-4-phenylbutyric acid; 2-Benzylmalic acid; 3-Benzylmalic acid; (4R,5R)-4,5-Dihydroxycyclohexa-1(6),2-diene-1-carboxylate

[Related pathways]
  Glycolysis / Gluconeogenesis; Pentose phosphate pathway; Ubiquinone and other terpenoid-quinone biosynthesis; Tyrosine metabolism; Phenylalanine metabolism; Benzoate degradation; Tryptophan metabolism; Carbon fixation by Calvin cycle; Folate biosynthesis; Biosynthesis of siderophore group nonribosomal peptides
